Heavy Metal Tolerance in an organism or community that the file does not name
Subsystem of SRR9222194.asm1 (Gibbons-Lab/2021_microbiome_course_data), a genome-scale metabolic model of an organism or community that the file does not name. It holds 4 reactions and 3 genes.
The model file names no subsystems; reactions are grouped by the subsystem or pathway that their identifiers have in BiGG, VMH, KEGG or MetaCyc, so a group may be only a fragment of its pathway.

1. Cadmium  Cd2  transport out via proton antiport  cytosolexternal (CD2t5)
   Cadmium [cytosol] + H+ [periplasm] → Cadmium [extracellular space] + H+ [cytosol]
   Genes: k141_403_174 and k141_650_36

2. Cadmium  Cd2  transport out via proton antiport  periplasmexternal (CD2t6)
   Cadmium [periplasm] + H+ [periplasm] → Cadmium [extracellular space] + H+ [cytosol]
   Genes: k141_403_174 and k141_650_36

3. Zinc  Zn2  transport out via proton antiport  cytosolexternal (ZN2t5)
   H+ [periplasm] + Zinc [cytosol] → H+ [cytosol] + Zinc [extracellular space]
   Genes: (k141_403_174 and k141_650_36) or (k141_650_36 and k141_795_256)

4. Zinc  Zn2  transport out via proton antiport  periplasmexternal (ZN2t6)
   H+ [periplasm] + Zinc [periplasm] → H+ [cytosol] + Zinc [extracellular space]
   Genes: (k141_403_174 and k141_650_36) or (k141_650_36 and k141_795_256)